AGORA2 Bifidobacterium animalis subsp lactis B420: Lipopolysaccharide biosynthesis
Organism: Bifidobacterium animalis subsp lactis B420
4 reactions and 5 genes.

1. Endotoxin Synthesis (lauroyl transferase), EC 2.3.1.-
   Dodecanoyl-ACP (n-C12:0ACP) + KDO(2)-lipid IV(A) -> acyl carrier protein + KDO(2)-lipid IV(A) with laurate  (cytosol)
   Genes: W7Y_RS04075

2. Glucosyltransferase IV, reversible, EC 2.4.1.-
   phosphate + Sucrose <-> D-Fructose + D-Glucose 1-phosphate  (cytosol)
   Genes: W7Y_RS00690 or WP_004218429.1

3. 3-deoxy-manno-octulosonate cytidylyltransferase, EC 2.7.7.38
   CTP + 3-Deoxy-D-manno-2-octulosonate -> CMP-3-deoxy-D-manno-octulosonate + Diphosphate  (cytosol)
   Genes: W7Y_RS03845

4. dTDP-4-dehydrorhamnose reductase, reversible, EC 1.1.1.133
   dTDP-4-dehydro-6-deoxy-L-mannose(2-) + H+ + NADPH <-> dTDP-L-rhamnose + NADP+  (cytosol)
   Genes: W7Y_RS06830 or W7Y_RS06830

Genes: W7Y_RS04075, W7Y_RS00690, WP_004218429.1, W7Y_RS03845, W7Y_RS06830